A KEGG organism pathway
Organism: Brucella abortus bv. 9 C68 (Prokaryotes > Bacteria > Alphaproteobacteria > Brucella)
Genes are placed on KEGG's reference pathway by orthology. The organism may not use every step.

## Reaction sequence 1
Step 1: L-Leucine <=> 4-Methyl-2-oxopentanoate. L-Leucine + 2-Oxoglutarate <=> 4-Methyl-2-oxopentanoate + L-Glutamate (R01090, EC 2.6.1.42). Catalysed by branched-chain amino acid aminotransferase: DK53_2550.
Step 2: 4-Methyl-2-oxopentanoate + Enzyme N6-(lipoyl)lysine => [Dihydrolipoyllysine-residue (2-methylpropanoyl)transferase] S-(3-methylbutanoyl)dihydrolipoyllysine. 4-Methyl-2-oxopentanoate + Thiamin diphosphate <=> 3-Methyl-1-hydroxybutyl-ThPP + CO2 (R07601, EC 1.2.4.4). Catalysed by 2-oxoisovalerate dehydrogenase E1 component subunit alpha: bkdA1 (DK53_2685); 2-oxoisovalerate dehydrogenase E1 component subunit beta: bkdA2 (DK53_2684); 2-oxoisovalerate dehydrogenase E1 component: DK53_2159, DK53_3098. Then: 3-Methyl-1-hydroxybutyl-ThPP + Enzyme N6-(lipoyl)lysine <=> [Dihydrolipoyllysine-residue (2-methylpropanoyl)transferase] S-(3-methylbutanoyl)dihydrolipoyllysine + Thiamin diphosphate (R07602, EC 1.2.4.4). Catalysed by 2-oxoisovalerate dehydrogenase E1 component subunit alpha: bkdA1; 2-oxoisovalerate dehydrogenase E1 component subunit beta: bkdA2; 2-oxoisovalerate dehydrogenase E1 component: DK53_2159, DK53_3098.
Step 3: [Dihydrolipoyllysine-residue (2-methylpropanoyl)transferase] S-(3-methylbutanoyl)dihydrolipoyllysine => 3-Methylbutanoyl-CoA + Enzyme N6-(dihydrolipoyl)lysine. 3-Methylbutanoyl-CoA + Enzyme N6-(dihydrolipoyl)lysine <=> CoA + [Dihydrolipoyllysine-residue (2-methylpropanoyl)transferase] S-(3-methylbutanoyl)dihydrolipoyllysine (R04097, EC 2.3.1.168). Catalysed by 2-oxoisovalerate dehydrogenase E2 component (dihydrolipoyl transacylase): bkdB (DK53_2683).
Step 4: Enzyme N6-(dihydrolipoyl)lysine => Enzyme N6-(lipoyl)lysine. Enzyme N6-(dihydrolipoyl)lysine + NAD+ <=> Enzyme N6-(lipoyl)lysine + NADH + H+ (R07618, EC 1.8.1.4). Catalysed by dihydrolipoyl dehydrogenase: lpdA (DK53_1116), lpdA (DK53_1846), lpdA (DK53_2681).
Step 5: From the product of step 3: 3-Methylbutanoyl-CoA => 3-Methylcrotonyl-CoA. 3-Methylbutanoyl-CoA + FAD <=> 3-Methylcrotonyl-CoA + FADH2 (R04095, EC 1.3.8.4, 1.3.8.7). Catalysed by acyl-CoA dehydrogenase: DK53_2430; isovaleryl-CoA dehydrogenase: DK53_35.
Step 6: 3-Methylcrotonyl-CoA => 3-Methylglutaconyl-CoA. ATP + 3-Methylcrotonyl-CoA + HCO3- <=> ADP + Orthophosphate + 3-Methylglutaconyl-CoA (R04138, EC 6.4.1.4). Catalysed by 3-methylcrotonyl-CoA carboxylase alpha subunit: DK53_33; 3-methylcrotonyl-CoA carboxylase beta subunit: DK53_34.
Step 7: 3-Methylglutaconyl-CoA <=> (S)-3-Hydroxy-3-methylglutaryl-CoA. (S)-3-Hydroxy-3-methylglutaryl-CoA <=> 3-Methylglutaconyl-CoA + H2O (R02085, EC 4.2.1.18). Catalysed by methylglutaconyl-CoA hydratase: DK53_31.
Step 8: (S)-3-Hydroxy-3-methylglutaryl-CoA => Acetoacetate. (S)-3-Hydroxy-3-methylglutaryl-CoA <=> Acetyl-CoA + Acetoacetate (R01360, EC 4.1.3.4). Catalysed by hydroxymethylglutaryl-CoA lyase: DK53_32.

## Reaction sequence 2
Step 1: Propanoyl-CoA => (S)-Methylmalonyl-CoA. ATP + Propanoyl-CoA + HCO3- <=> ADP + Orthophosphate + (S)-Methylmalonyl-CoA (R01859, EC 6.4.1.3). Catalysed by propionyl-CoA carboxylase alpha subunit: pccA (DK53_1173); propionyl-CoA carboxylase beta subunit: pccB (DK53_1172).
Step 2: (S)-Methylmalonyl-CoA <=> (R)-Methylmalonyl-CoA. (R)-Methylmalonyl-CoA <=> (S)-Methylmalonyl-CoA (R02765, EC 5.1.99.1). Catalysed by methylmalonyl-CoA/ethylmalonyl-CoA epimerase: mce (DK53_819).
Step 3: (R)-Methylmalonyl-CoA <=> Succinyl-CoA (R00833, EC 5.4.99.2). Catalysed by methylmalonyl-CoA mutase: DK53_1175.

## Further reactions
  3-Methyl-2-oxobutanoic acid + Thiamin diphosphate => 2-Methyl-1-hydroxypropyl-ThPP. 3-Methyl-2-oxobutanoic acid + Thiamin diphosphate <=> 2-Methyl-1-hydroxypropyl-ThPP + CO2 (R07599, EC 1.2.4.4). Catalysed by 2-oxoisovalerate dehydrogenase E1 component subunit alpha: bkdA1; 2-oxoisovalerate dehydrogenase E1 component subunit beta: bkdA2; 2-oxoisovalerate dehydrogenase E1 component: DK53_2159, DK53_3098.
  2-Methyl-1-hydroxypropyl-ThPP + Enzyme N6-(lipoyl)lysine <=> [Dihydrolipoyllysine-residue (2-methylpropanoyl)transferase] S-(2-methylpropanoyl)dihydrolipoyllysine + Thiamin diphosphate (R07600, EC 1.2.4.4). Catalysed by 2-oxoisovalerate dehydrogenase E1 component subunit alpha: bkdA1; 2-oxoisovalerate dehydrogenase E1 component subunit beta: bkdA2; 2-oxoisovalerate dehydrogenase E1 component: DK53_2159, DK53_3098.
  (S)-3-Methyl-2-oxopentanoic acid + Thiamin diphosphate => 2-Methyl-1-hydroxybutyl-ThPP. (S)-3-Methyl-2-oxopentanoic acid + Thiamin diphosphate <=> 2-Methyl-1-hydroxybutyl-ThPP + CO2 (R07603, EC 1.2.4.4). Catalysed by 2-oxoisovalerate dehydrogenase E1 component subunit alpha: bkdA1; 2-oxoisovalerate dehydrogenase E1 component subunit beta: bkdA2; 2-oxoisovalerate dehydrogenase E1 component: DK53_2159, DK53_3098.
  Enzyme N6-(lipoyl)lysine + 2-Methyl-1-hydroxybutyl-ThPP => [Dihydrolipoyllysine-residue (2-methylpropanoyl)transferase] S-(2-methylbutanoyl)dihydrolipoyllysine + Thiamin diphosphate. 2-Methyl-1-hydroxybutyl-ThPP + Enzyme N6-(lipoyl)lysine <=> [Dihydrolipoyllysine-residue (2-methylpropanoyl)transferase] S-(2-methylbutanoyl)dihydrolipoyllysine + Thiamin diphosphate (R07604, EC 1.2.4.4). Catalysed by 2-oxoisovalerate dehydrogenase E1 component subunit alpha: bkdA1; 2-oxoisovalerate dehydrogenase E1 component subunit beta: bkdA2; 2-oxoisovalerate dehydrogenase E1 component: DK53_2159, DK53_3098.
  [Dihydrolipoyllysine-residue (2-methylpropanoyl)transferase] S-(2-methylbutanoyl)dihydrolipoyllysine => (S)-2-Methylbutanoyl-CoA + Enzyme N6-(dihydrolipoyl)lysine. (S)-2-Methylbutanoyl-CoA + Enzyme N6-(dihydrolipoyl)lysine <=> CoA + [Dihydrolipoyllysine-residue (2-methylpropanoyl)transferase] S-(2-methylbutanoyl)dihydrolipoyllysine (R03174, EC 2.3.1.168). Catalysed by 2-oxoisovalerate dehydrogenase E2 component (dihydrolipoyl transacylase): bkdB.
  (S)-2-Methylbutanoyl-CoA => 2-Methylbut-2-enoyl-CoA. (S)-2-Methylbutanoyl-CoA + Acceptor <=> 2-Methylbut-2-enoyl-CoA + Reduced acceptor (R03172, EC 1.3.8.1, 1.3.8.7). Catalysed by butyryl-CoA dehydrogenase: DK53_2753; acyl-CoA dehydrogenase: DK53_2430.
  2-Methylbut-2-enoyl-CoA => (2S,3S)-3-Hydroxy-2-methylbutanoyl-CoA. (2S,3S)-3-Hydroxy-2-methylbutanoyl-CoA <=> 2-Methylbut-2-enoyl-CoA + H2O (R04204, EC 4.2.1.17). Catalysed by enoyl-CoA hydratase: DK53_17, DK53_2156; 3-hydroxyacyl-CoA dehydrogenase / enoyl-CoA hydratase / 3-hydroxybutyryl-CoA epimerase: DK53_2434.
  (2S,3S)-3-Hydroxy-2-methylbutanoyl-CoA <=> 2-Methylacetoacetyl-CoA. (2S,3S)-3-Hydroxy-2-methylbutanoyl-CoA + NAD+ <=> 2-Methylacetoacetyl-CoA + NADH + H+ (R04203, EC 1.1.1.35). Catalysed by 3-hydroxyacyl-CoA dehydrogenase / enoyl-CoA hydratase / 3-hydroxybutyryl-CoA epimerase: DK53_2434.
  Acetyl-CoA <=> Acetoacetyl-CoA. 2 Acetyl-CoA <=> CoA + Acetoacetyl-CoA (R00238, EC 2.3.1.9). Catalysed by acetyl-CoA C-acetyltransferase: DK53_2752, phbA (DK53_1709), DK53_2433.
  [Dihydrolipoyllysine-residue (2-methylpropanoyl)transferase] S-(2-methylpropanoyl)dihydrolipoyllysine => 2-Methylpropanoyl-CoA + Enzyme N6-(dihydrolipoyl)lysine. 2-Methylpropanoyl-CoA + Enzyme N6-(dihydrolipoyl)lysine <=> CoA + [Dihydrolipoyllysine-residue (2-methylpropanoyl)transferase] S-(2-methylpropanoyl)dihydrolipoyllysine (R02662, EC 2.3.1.168). Catalysed by 2-oxoisovalerate dehydrogenase E2 component (dihydrolipoyl transacylase): bkdB.
  2-Methylpropanoyl-CoA => 2-Methylprop-2-enoyl-CoA. 2-Methylpropanoyl-CoA + Acceptor <=> 2-Methylprop-2-enoyl-CoA + Reduced acceptor (R02661, EC 1.3.8.1, 1.3.8.7). Catalysed by butyryl-CoA dehydrogenase: DK53_2753; acyl-CoA dehydrogenase: DK53_2430.
  2-Methylprop-2-enoyl-CoA => (S)-3-Hydroxyisobutyryl-CoA. 2-Methylprop-2-enoyl-CoA + H2O <=> (S)-3-Hydroxyisobutyryl-CoA (R04224, EC 4.2.1.17). Catalysed by enoyl-CoA hydratase: DK53_17, DK53_2156; 3-hydroxyacyl-CoA dehydrogenase / enoyl-CoA hydratase / 3-hydroxybutyryl-CoA epimerase: DK53_2434.
  (S)-3-Hydroxyisobutyrate <=> (S)-Methylmalonate semialdehyde. (S)-3-Hydroxyisobutyrate + NAD+ <=> (S)-Methylmalonate semialdehyde + NADH + H+ (R05066, EC 1.1.1.31). Catalysed by 3-hydroxyisobutyrate dehydrogenase: mmsB (DK53_1292), DK53_939.
  (S)-Methylmalonate semialdehyde => Methylmalonate. (S)-Methylmalonate semialdehyde + NAD+ + H2O <=> Methylmalonate + NADH + H+ (R03869, EC 1.2.1.3). Catalysed by aldehyde dehydrogenase (NAD+): DK53_211, aldA (DK53_2546), DK53_2225.
  3-Methylcrotonyl-CoA <=> 3-Hydroxyisovaleryl-CoA. 3-Hydroxyisovaleryl-CoA <=> 3-Methylcrotonyl-CoA + H2O (R04137, EC 4.2.1.17). Catalysed by enoyl-CoA hydratase: DK53_17, DK53_2156; 3-hydroxyacyl-CoA dehydrogenase / enoyl-CoA hydratase / 3-hydroxybutyryl-CoA epimerase: DK53_2434.
  Acetoacetate => Acetoacetyl-CoA. ATP + Acetoacetate + CoA <=> AMP + Diphosphate + Acetoacetyl-CoA (R01357, EC 6.2.1.16). Catalysed by acetoacetyl-CoA synthetase: DK53_36.
  L-Valine <=> 3-Methyl-2-oxobutanoic acid. L-Valine + 2-Oxoglutarate <=> 3-Methyl-2-oxobutanoic acid + L-Glutamate (R01214, EC 2.6.1.42). Catalysed by branched-chain amino acid aminotransferase: DK53_2550.
  2-Methyl-3-oxopropanoate => Propanoyl-CoA. 2-Methyl-3-oxopropanoate + CoA + NAD+ <=> Propanoyl-CoA + CO2 + NADH + H+ (R00922, EC 1.2.1.27). Catalysed by malonate-semialdehyde dehydrogenase (acetylating) / methylmalonate-semialdehyde dehydrogenase: mmsA (DK53_1761).
  L-Isoleucine <=> (S)-3-Methyl-2-oxopentanoic acid. L-Isoleucine + 2-Oxoglutarate <=> (S)-3-Methyl-2-oxopentanoic acid + L-Glutamate (R02199, EC 2.6.1.42). Catalysed by branched-chain amino acid aminotransferase: DK53_2550.
  L-3-Aminoisobutanoate <=> (S)-Methylmalonate semialdehyde. L-Alanine + (S)-Methylmalonate semialdehyde <=> Pyruvate + L-3-Aminoisobutanoate (R04187, EC 2.6.1.18). Catalysed by beta-alanine--pyruvate transaminase: DK53_2312.

## Compounds on the reference map, across all species
Acetyl-CoA; Thiamin diphosphate; Succinyl-CoA; Propanoyl-CoA; L-Leucine; 3-Methyl-2-oxobutanoic acid; Acetoacetate; L-Valine; 4-Methyl-2-oxopentanoate; Acetoacetyl-CoA; 2-Methyl-3-oxopropanoate; (S)-3-Hydroxy-3-methylglutaryl-CoA; L-Isoleucine; 2-Methylpropanoyl-CoA; (S)-3-Methyl-2-oxopentanoic acid; (S)-Methylmalonyl-CoA; (R)-3-Amino-2-methylpropanoate; (R)-Methylmalonyl-CoA; Methylmalonate; 3-Methylbutanoyl-CoA; 3-Methylcrotonyl-CoA; 3-Methylglutaconyl-CoA; L-3-Aminoisobutanoate; 2-Methylacetoacetyl-CoA; 2-Methylbut-2-enoyl-CoA; 2-Methylprop-2-enoyl-CoA; (2S,3S)-3-Hydroxy-2-methylbutanoyl-CoA; Branched chain fatty acid; 3-Hydroxyisovaleryl-CoA; (S)-3-Hydroxyisobutyryl-CoA; (S)-3-Hydroxyisobutyrate; (S)-Methylmalonate semialdehyde; Enzyme N6-(lipoyl)lysine; Enzyme N6-(dihydrolipoyl)lysine; 3-Methyl-1-hydroxybutyl-ThPP; [Dihydrolipoyllysine-residue (2-methylpropanoyl)transferase] S-(3-methylbutanoyl)dihydrolipoyllysine; 2-Methyl-1-hydroxypropyl-ThPP; [Dihydrolipoyllysine-residue (2-methylpropanoyl)transferase] S-(2-methylpropanoyl)dihydrolipoyllysine; 2-Methyl-1-hydroxybutyl-ThPP; [Dihydrolipoyllysine-residue (2-methylpropanoyl)transferase] S-(2-methylbutanoyl)dihydrolipoyllysine; (S)-2-Methylbutanoyl-CoA; 3-Hydroxyisovalerate

Name of this pathway: Valine, leucine and isoleucine degradation - Brucella abortus bv. 9 C68
KEGG pathway babu00280
Class: Metabolism > Amino acid metabolism

## Modules complete in this genome
  Leucine degradation, leucine => acetoacetate + acetyl-CoA (M00036)
  Propanoyl-CoA metabolism, propanoyl-CoA => succinyl-CoA (M00741)

## Related pathways
  Citrate cycle (TCA cycle); Pyrimidine metabolism; Valine, leucine and isoleucine biosynthesis; Propanoate metabolism; Terpenoid backbone biosynthesis
